Path2Models BMID000000140711: Retinol metabolism
Organism: Salmonella typhimurium (strain SL1344)
2 reactions and 2 genes.
The model assigns no subsystems; reactions are grouped by the KEGG pathway of their KEGG reaction, so a group may be only a fragment of its pathway. Arrows are two-way because the pipeline did not curate directions.

1. retinol:NAD+ oxidoreductase (MNXR4592_i), EC 1.1.1.1, 1.1.1.105
   H(+) + NADH(2-) + retinal ⇌ all-trans-retinol + NAD(+)  (intracellular)
   Genes: SL1344_1497 or SL1344_1557

2. retinol: NADP+ oxidoreductase (MNXR4593_i), EC 1.1.1.-, 1.1.1.105, 1.1.1.300
   H(+) + retinal + NADPH ⇌ all-trans-retinol + NADP(+)  (intracellular)
   Genes: SL1344_1497 or SL1344_1557

Genes: SL1344_1497, SL1344_1557